Glycine, serine and threonine metabolism in Bifidobacterium gallicum DSM 20093 = LMG 11596
Subsystem of 561180.13 (emmamglass/ProbioticsAndWomensHealth), a genome-scale metabolic model of Bifidobacterium gallicum DSM 20093 = LMG 11596. It holds 15 reactions and 17 genes.
The model file names no subsystems; reactions are grouped by the subsystem or pathway that their identifiers have in BiGG, VMH, KEGG or MetaCyc, so a group may be only a fragment of its pathway.
Gene identifiers with a prefix, such as bpsp:AH67_03405, appear to be sequence matches in KEGG and can belong to other species.

1. Rxn0-5234.M.Chlamyexp.L-Allo-Threonine, EC 4.1.2.48, 4.1.2.49, 4.1.2.5
   L-Allothreonine <-> Glycine + Acetaldehyde  (cytosol)
   Genes: bpsp:AH67_03405

2. Threonine Aldolase, EC 4.1.2.5
   L-Threonine <-> Glycine + Acetaldehyde  (cytosol)
   Genes: bpsp:AH67_03405

3. dihydrolipoylprotein:NAD+ oxidoreductase, EC 1.8.1.4
   Dihydrolipolprotein + NAD <-> Lipoylprotein + NADH + H+  (cytosol)
   Genes: bsca:BBSC_1074

4. L-O-Phosphoserine phosphohydrolase, EC 3.1.3.3
   phosphoserine + H2O -> Phosphate + L-Serine  (cytosol)
   Genes: bad:BAD_0545

5. Tryptophan Synthase, EC 4.2.1.20
   L-Serine + Indoleglycerol phosphate <-> H2O + L-Tryptophan + Glyceraldehyde3-phosphate  (cytosol)
   Genes: bdn:BBDE_1138 or bka:AH68_06020

6. L-Serine Ammonia-Lyase, EC 4.2.1.13, 4.3.1.17, 4.3.1.19
   L-Serine -> NH3 + Pyruvate  (cytosol)
   Genes: bcho:BcFMB_02215

7. Aspartate Kinase, EC 2.7.2.4
   ATP + L-Aspartate <-> 4-Phospho-L-aspartate + ADP  (cytosol)
   Genes: blo:BL0493 or bpsp:AH67_01055

8. Aspartate-Semialdehyde Dehydrogenase, EC 1.2.1.11
   NADPH + H+ + 4-Phospho-L-aspartate <-> L-Aspartate4-semialdehyde + NADP + Phosphate  (cytosol)
   Genes: bpsp:AH67_01065 or kci:CKCE_0405

9. Homoserine Dehydrogenase, EC 1.1.1.3
   L-Homoserine + NAD <-> NADH + H+ + L-Aspartate4-semialdehyde  (cytosol)
   Genes: bpsp:AH67_07700

10. Homoserine Dehydrogenase, EC 1.1.1.3
   NADP + L-Homoserine <-> NADPH + H+ + L-Aspartate4-semialdehyde  (cytosol)
   Genes: bpsp:AH67_07700

11. Phosphoglycerate Dehydrogenase, EC 1.1.1.95
   NAD + 3-Phosphoglycerate <-> 3-Phosphonooxypyruvate + NADH + H+  (cytosol)
   Genes: bla:BLA_0787 or bgz:XH91_24595

12. 3Php Transaminase, EC 2.6.1.52
   2-Oxoglutarate + phosphoserine <-> L-Glutamate + 3-Phosphonooxypyruvate  (cytosol)
   Genes: bka:AH68_02160

13. ATP:L-homoserine O-phosphotransferase, EC 2.7.1.39
   ATP + L-Homoserine -> ADP + H+ + O-Phospho-L-homoserine  (cytosol)
   Genes: bcho:BcFMB_01240 or anh:A6F65_02309

14. O-Phospho-L-homoserine phospho-lyase (adding water), EC 4.2.3.1, 4.2.99.2
   O-Phospho-L-homoserine + H2O -> Phosphate + L-Threonine  (cytosol)
   Genes: bpsc:BBPC_1005

15. L-serine dehydratase, EC 4.3.1.19
   L-Threonine -> NH3 + 2-Oxobutyrate  (cytosol)
   Genes: bcho:BcFMB_02215

Genes: bdn:BBDE_1138, bka:AH68_06020, bpsp:AH67_03405, bsca:BBSC_1074, bad:BAD_0545, blo:BL0493, bpsp:AH67_01055, bpsc:BBPC_1005, bpsp:AH67_01065, kci:CKCE_0405, bla:BLA_0787, bgz:XH91_24595, bpsp:AH67_07700, bcho:BcFMB_01240, anh:A6F65_02309, bka:AH68_02160, bcho:BcFMB_02215